Transport, Outer Membrane in Terrisporobacter glycolicus ATCC 14880 DSM 1288
Subsystem of EMBL GEMs Terrisporobacter glycolicus ATCC 14880 DSM 1288, a genome-scale metabolic model of Terrisporobacter glycolicus ATCC 14880 DSM 1288. It holds 10 reactions and 1 gene.
The model file names no subsystems; reactions are grouped by the subsystem or pathway that their identifiers have in BiGG, VMH, KEGG or MetaCyc, so a group may be only a fragment of its pathway.

- 3-Methylbutanoic acid [extracellular space] <=> 3-Methylbutanoic acid [periplasm]. 3-methylbutanoic acid transport via diffusion (extracellular to periplasm), encoded by WP_018589228.1.
- 4-Hydroxybenzoate [extracellular space] <=> 4-Hydroxybenzoate [periplasm]. 4-Hydroxybenzoate transport (extracellular), encoded by WP_018589228.1.
- Arsenate [extracellular space] <=> Arsenate [periplasm]. Arsenate transporter (extracellular to periplasm), encoded by WP_018589228.1.
- Catechol [extracellular space] <=> Catechol [periplasm]. Catechol transport via diffusion  extracellular to periplasm, no gene assigned.
- Guanine [extracellular space] <=> Guanine [periplasm]. Guanine transport via diffusion (extracellular to periplasm), encoded by WP_018589228.1.
- 4-Hydroxyphenylacetate [extracellular space] <=> 4-Hydroxyphenylacetate [periplasm]. 4-hydroxyphenylacetate transport via diffusion (extracellular to periplasm), no gene assigned.
- Nitrogen [extracellular space] <=> Nitrogen [periplasm]. Nitrogen exchange, diffusion (extra-organism to periplasm), encoded by WP_018589228.1.
- Oxalate [extracellular space] <=> Oxalate [periplasm]. Oxalate:Formate antiporter (extracellular to periplasm), encoded by WP_018589228.1.
- Protoheme [periplasm] => Protoheme [extracellular space]. Protoheme transport irreversible out via diffusion (periplasm to extracellular), no gene assigned.
- Toluene [extracellular space] <=> Toluene [periplasm]. Toluene  outer membrane porin transport, encoded by WP_018589228.1.